Metabolic pathways - Paracoccus fistulariae (part 2 of 6)
KEGG pathway pfis01100
Organism: Paracoccus fistulariae (Prokaryotes > Bacteria > Alphaproteobacteria > Paracoccus)
Genes are placed on KEGG's reference pathway by orthology. The organism may not use every step.
Only part of this genome's gene assignments is listed here.

[Guanine ribonucleotide biosynthesis, IMP => GDP,GTP (module M00050, complete in this genome)]
4. GDP <=> GTP. ATP + GDP <=> ADP + GTP (R00330, EC 2.7.4.6). Catalysed by nucleoside-diphosphate kinase: ndk (JHX87_09880).

[Citrate cycle, second carbon oxidation, 2-oxoglutarate => oxaloacetate (module M00011, complete in this genome)]
1. 2-Oxoglutarate + Enzyme N6-(lipoyl)lysine => [Dihydrolipoyllysine-residue succinyltransferase] S-succinyldihydrolipoyllysine. Reaction R00621 then R03316 or R01700.
2. [Dihydrolipoyllysine-residue succinyltransferase] S-succinyldihydrolipoyllysine => Succinyl-CoA + Enzyme N6-(dihydrolipoyl)lysine. Succinyl-CoA + Enzyme N6-(dihydrolipoyl)lysine <=> CoA + [Dihydrolipoyllysine-residue succinyltransferase] S-succinyldihydrolipoyllysine (R02570, EC 2.3.1.61). Catalysed by 2-oxoglutarate dehydrogenase E2 component (dihydrolipoamide succinyltransferase): odhB (JHX87_05270).
3. Enzyme N6-(dihydrolipoyl)lysine <=> Enzyme N6-(lipoyl)lysine. Enzyme N6-(dihydrolipoyl)lysine + NAD+ <=> Enzyme N6-(lipoyl)lysine + NADH + H+ (R07618, EC 1.8.1.4). Catalysed by dihydrolipoyl dehydrogenase: lpdA (JHX87_04150), lpdA (JHX87_05285), lpdA (JHX87_06550).
4. Succinyl-CoA <=> Succinate. ATP + Succinate + CoA <=> ADP + Orthophosphate + Succinyl-CoA (R00405, EC 6.2.1.5). Catalysed by succinyl-CoA synthetase alpha subunit: sucD (JHX87_05250); succinyl-CoA synthetase beta subunit: sucC (JHX87_05240).
5. Succinate <=> Fumarate. Quinone + Succinate <=> Hydroquinone + Fumarate (R02164, EC 1.3.5.1). Catalysed by succinate dehydrogenase cytochrome b subunit: sdhC (JHX87_05195).
6. Fumarate <=> (S)-Malate. (S)-Malate <=> Fumarate + H2O (R01082, EC 4.2.1.2). Catalysed by fumarate hydratase, class II: fumC (JHX87_16125).
7. (S)-Malate <=> Oxaloacetate. (S)-Malate + NAD+ <=> Oxaloacetate + NADH + H+ (R00342, EC 1.1.1.37). Catalysed by malate dehydrogenase: mdh (JHX87_05230).

[Pentose phosphate pathway, oxidative phase, glucose-6P => ribulose-5P (module M00006, complete in this genome)]
1. beta-D-Glucose 6-phosphate <=> D-Glucono-1,5-lactone 6-phosphate. beta-D-Glucose 6-phosphate + NADP+ <=> D-Glucono-1,5-lactone 6-phosphate + NADPH + H+ (R02736, EC 1.1.1.363, 1.1.1.49). Catalysed by glucose-6-phosphate 1-dehydrogenase: zwf (JHX87_17135). Alternatively: beta-D-Glucose 6-phosphate + NAD+ <=> D-Glucono-1,5-lactone 6-phosphate + NADH + H+ (R10907, EC 1.1.1.363). Catalysed by glucose-6-phosphate 1-dehydrogenase: zwf.
2. D-Glucono-1,5-lactone 6-phosphate <=> 6-Phospho-D-gluconate. D-Glucono-1,5-lactone 6-phosphate + H2O <=> 6-Phospho-D-gluconate (R02035, EC 3.1.1.31). Catalysed by 6-phosphogluconolactonase: pgl (JHX87_17140).
3. 6-Phospho-D-gluconate <=> D-Ribulose 5-phosphate. 6-Phospho-D-gluconate + NADP+ <=> D-Ribulose 5-phosphate + CO2 + NADPH + H+ (R01528, EC 1.1.1.44). Catalysed by 6-phosphogluconate dehydrogenase: gndA (JHX87_16710). Alternatively: 6-Phospho-D-gluconate + NAD+ <=> D-Ribulose 5-phosphate + CO2 + NADH + H+ (R10221, EC 1.1.1.343). Catalysed by 6-phosphogluconate dehydrogenase: gndA.

[Pyrimidine deoxyribonucleotide biosynthesis, UDP => dTTP (module M00938, complete in this genome)]
1. UDP <=> dUDP. dUDP + Thioredoxin disulfide + H2O <=> Thioredoxin + UDP (R02018, EC 1.17.4.1). Catalysed by ribonucleoside-diphosphate reductase beta chain: nrdF (JHX87_05845).
2. dUDP <=> dUTP. ATP + dUDP <=> ADP + dUTP (R02331, EC 2.7.4.6). Catalysed by nucleoside-diphosphate kinase: ndk.
3. dUTP <=> dUMP. dUTP + H2O <=> dUMP + Diphosphate (R02100, EC 3.6.1.23). Catalysed by dUTP diphosphatase: dut (JHX87_06165).
4. dUMP <=> dTMP. Reaction R02101 or R06613.
5. dTMP <=> dTDP. ATP + dTMP <=> ADP + dTDP (R02094, EC 2.7.4.9). Catalysed by dTMP kinase: tmk (JHX87_16940).
6. dTDP <=> dTTP. ATP + dTDP <=> ADP + dTTP (R02093, EC 2.7.4.6). Catalysed by nucleoside-diphosphate kinase: ndk.

[Shikimate pathway, phosphoenolpyruvate + erythrose-4P => chorismate (module M00022, complete in this genome)]
1. Phosphoenolpyruvate + D-Erythrose 4-phosphate <=> 2-Dehydro-3-deoxy-D-arabino-heptonate 7-phosphate. Reaction R01826.
2. 2-Dehydro-3-deoxy-D-arabino-heptonate 7-phosphate <=> 3-Dehydroquinate. 2-Dehydro-3-deoxy-D-arabino-heptonate 7-phosphate <=> 3-Dehydroquinate + Orthophosphate (R03083, EC 4.2.3.4). Catalysed by 3-dehydroquinate synthase: JHX87_01545.
3. 3-Dehydroquinate <=> 3-Dehydroshikimate. 3-Dehydroquinate <=> 3-Dehydroshikimate + H2O (R03084, EC 4.2.1.10). Catalysed by 3-dehydroquinate dehydratase II: aroQ (JHX87_10760).
4. 3-Dehydroshikimate <=> Shikimate. Reaction R02413.
5. Shikimate <=> Shikimate 3-phosphate. Reaction R02412.
6. Shikimate 3-phosphate <=> 5-O-(1-Carboxyvinyl)-3-phosphoshikimate. Phosphoenolpyruvate + Shikimate 3-phosphate <=> Orthophosphate + 5-O-(1-Carboxyvinyl)-3-phosphoshikimate (R03460, EC 2.5.1.19). Catalysed by 3-phosphoshikimate 1-carboxyvinyltransferase: aroA (JHX87_17215).
7. 5-O-(1-Carboxyvinyl)-3-phosphoshikimate <=> Chorismate. 5-O-(1-Carboxyvinyl)-3-phosphoshikimate <=> Chorismate + Orthophosphate (R01714, EC 4.2.3.5). Catalysed by chorismate synthase: aroC (JHX87_12930).

[Pyrimidine degradation, uracil => beta-alanine, thymine => 3-aminoisobutanoate (module M00046, complete in this genome)]
1. Uracil <=> 5,6-Dihydrouracil. 5,6-Dihydrouracil + NAD+ <=> Uracil + NADH + H+ (R00977, EC 1.3.1.1). Catalysed by dihydropyrimidine dehydrogenase (NAD+) subunit PreA: preA (JHX87_02630).
2. 5,6-Dihydrouracil <=> 3-Ureidopropionate. 5,6-Dihydrouracil + H2O <=> 3-Ureidopropionate (R02269, EC 3.5.2.2). Catalysed by dihydropyrimidinase: hydA (JHX87_02685), hydA (JHX87_03115).
3. 3-Ureidopropionate <=> beta-Alanine. Reaction R00905.
4. New starting compound: Thymine <=> (R)-5,6-Dihydrothymine. (R)-5,6-Dihydrothymine + NAD+ <=> Thymine + NADH + H+ (R11026, EC 1.3.1.1). Catalysed by dihydropyrimidine dehydrogenase (NAD+) subunit PreA: preA.
5. (R)-5,6-Dihydrothymine <=> (R)-3-Ureidoisobutyrate. (R)-5,6-Dihydrothymine + H2O <=> (R)-3-Ureidoisobutyrate (R03055, EC 3.5.2.2). Catalysed by dihydropyrimidinase: hydA.
6. (R)-3-Ureidoisobutyrate <=> (R)-3-Amino-2-methylpropanoate. Reaction R04666.

[Citrate cycle, first carbon oxidation, oxaloacetate => 2-oxoglutarate (module M00010, complete in this genome)]
1. Oxaloacetate + Acetyl-CoA <=> Citrate. Citrate + CoA <=> Acetyl-CoA + H2O + Oxaloacetate (R00351, EC 2.3.3.1). Catalysed by citrate synthase: JHX87_06605, JHX87_09790.
2. Citrate <=> Isocitrate. Citrate <=> cis-Aconitate + H2O (R01325, EC 4.2.1.3). Catalysed by aconitate hydratase A / 2-methylisocitrate dehydratase: acnA (JHX87_07285). Then: Isocitrate <=> cis-Aconitate + H2O (R01900, EC 4.2.1.3). Catalysed by aconitate hydratase A / 2-methylisocitrate dehydratase: acnA. Alternatively: Citrate <=> Isocitrate (R01324, EC 4.2.1.3). Catalysed by aconitate hydratase A / 2-methylisocitrate dehydratase: acnA.
3. Isocitrate <=> 2-Oxoglutarate. Reaction R01899 then R00268 or R00267 or R00709.

[Glycine cleavage system (module M00621, complete in this genome)]
1. Glycine + Lipoylprotein <=> [Protein]-S8-aminomethyldihydrolipoyllysine + CO2 (R03425, EC 1.4.4.2). Catalysed by glycine cleavage system P protein (glycine dehydrogenase): gcvP (JHX87_12615).
2. [Protein]-S8-aminomethyldihydrolipoyllysine + Tetrahydrofolate <=> Dihydrolipoylprotein + 5,10-Methylenetetrahydrofolate + Ammonia (R04125, EC 2.1.2.10). Catalysed by glycine cleavage system T protein (aminomethyltransferase): gcvT (JHX87_12625).
3. Dihydrolipoylprotein <=> Lipoylprotein. Dihydrolipoylprotein + NAD+ <=> Lipoylprotein + NADH + H+ (R03815, EC 1.8.1.4). Catalysed by dihydrolipoyl dehydrogenase: lpdA.
4. From the substrate of step 2: Glycine + Tetrahydrofolate <=> Ammonia + 5,10-Methylenetetrahydrofolate. Glycine + Tetrahydrofolate + NAD+ <=> 5,10-Methylenetetrahydrofolate + Ammonia + CO2 + NADH + H+ (R01221, EC 1.4.1.27). Catalysed by glycine cleavage system P protein (glycine dehydrogenase): gcvP; dihydrolipoyl dehydrogenase: lpdA; glycine cleavage system T protein (aminomethyltransferase): gcvT; glycine cleavage system H protein: gcvH (JHX87_12620).

[Leucine biosynthesis, 2-oxoisovalerate => 2-oxoisocaproate (module M00432, complete in this genome)]
1. 3-Methyl-2-oxobutanoic acid + Acetyl-CoA <=> alpha-Isopropylmalate. alpha-Isopropylmalate + CoA <=> Acetyl-CoA + 3-Methyl-2-oxobutanoic acid + H2O (R01213, EC 2.3.3.13). Catalysed by 2-isopropylmalate synthase: JHX87_14755.
2. alpha-Isopropylmalate => (2R,3S)-3-Isopropylmalate. alpha-Isopropylmalate <=> 2-Isopropylmaleate + H2O (R03968, EC 4.2.1.33). Catalysed by 3-isopropylmalate/(R)-2-methylmalate dehydratase large subunit: leuC (JHX87_09405); 3-isopropylmalate/(R)-2-methylmalate dehydratase small subunit: leuD (JHX87_09415). Then: (2R,3S)-3-Isopropylmalate <=> 2-Isopropylmaleate + H2O (R04001, EC 4.2.1.33). Catalysed by 3-isopropylmalate/(R)-2-methylmalate dehydratase large subunit: leuC; 3-isopropylmalate/(R)-2-methylmalate dehydratase small subunit: leuD.
3. (2R,3S)-3-Isopropylmalate <=> 4-Methyl-2-oxopentanoate. (2R,3S)-3-Isopropylmalate + NAD+ <=> (2S)-2-Isopropyl-3-oxosuccinate + NADH + H+ (R04426, EC 1.1.1.85). Catalysed by 3-isopropylmalate dehydrogenase: leuB (JHX87_12725). Then: 4-Methyl-2-oxopentanoate + CO2 <=> (2S)-2-Isopropyl-3-oxosuccinate (R01652). Non-enzymatic.

[dTDP-L-Rha biosynthesis, Glc-1P => dTDP-L-Rha (module M00793, complete in this genome)]
1. D-Glucose 1-phosphate <=> dTDP-glucose. dTTP + D-Glucose 1-phosphate <=> Diphosphate + dTDP-glucose (R02328, EC 2.7.7.24). Catalysed by glucose-1-phosphate thymidylyltransferase: rfbA (JHX87_13275).
2. dTDP-glucose <=> dTDP-4-oxo-6-deoxy-D-glucose. dTDP-glucose <=> dTDP-4-oxo-6-deoxy-D-glucose + H2O (R06513, EC 4.2.1.46). Catalysed by dTDP-glucose 4,6-dehydratase: rfbB (JHX87_13265).
3. dTDP-4-oxo-6-deoxy-D-glucose <=> dTDP-4-dehydro-beta-L-rhamnose (R06514, EC 5.1.3.13). Catalysed by dTDP-4-dehydrorhamnose 3,5-epimerase: rfbC (JHX87_13260).
4. dTDP-4-dehydro-beta-L-rhamnose <=> dTDP-L-rhamnose. dTDP-L-rhamnose + NADP+ <=> dTDP-4-dehydro-beta-L-rhamnose + NADPH + H+ (R02777, EC 1.1.1.133). Catalysed by dTDP-4-dehydrorhamnose reductase: rfbD (JHX87_13270).

[Glycogen biosynthesis, glucose-1P => glycogen/starch (module M00854, complete in this genome)]
1. D-Glucose 1-phosphate <=> UDP-glucose. UTP + D-Glucose 1-phosphate <=> Diphosphate + UDP-glucose (R00289, EC 2.7.7.9). Catalysed by UTP--glucose-1-phosphate uridylyltransferase: JHX87_13020.
2. UDP-glucose <=> Amylose. Reaction R00292.
3. From the substrate of step 1: D-Glucose 1-phosphate <=> ADP-glucose. ATP + D-Glucose 1-phosphate <=> Diphosphate + ADP-glucose (R00948, EC 2.7.7.27). Catalysed by glucose-1-phosphate adenylyltransferase: glgC (JHX87_16555).
4. ADP-glucose <=> Amylose. ADP-glucose + Amylose <=> ADP + Amylose (R02421, EC 2.4.1.21). Catalysed by starch synthase: glgA (JHX87_16560).
5. Amylose <=> Starch (R02110, EC 2.4.1.18). Catalysed by 1,4-alpha-glucan branching enzyme: glgB (JHX87_16550).

[Lipoic acid biosynthesis, plants and bacteria, octanoyl-ACP => dihydrolipoyl-E2/H (module M00881, complete in this genome)]
1. Octanoyl-[acp] <=> [Lipoyl-carrier protein E2]-N6-octanoyl-L-lysine. Octanoyl-[acp] + Lipoyl-carrier protein E2 <=> [Lipoyl-carrier protein E2]-N6-octanoyl-L-lysine + Acyl-carrier protein (R12427, EC 2.3.1.181). Catalysed by lipoyl(octanoyl) transferase: lipB (JHX87_07385).
2. [Lipoyl-carrier protein E2]-N6-octanoyl-L-lysine <=> Enzyme N6-(dihydrolipoyl)lysine. [Lipoyl-carrier protein E2]-N6-octanoyl-L-lysine + [Fe-S] cluster scaffold protein carrying a [4Fe-4S]2+ cluster + 2 S-Adenosyl-L-methionine + 2 Reduced [2Fe-2S] ferredoxin + 8 H+ <=> Enzyme N6-(dihydrolipoyl)lysine + [Fe-S] cluster scaffold protein + 2 Hydrogen sulfide + 4 Fe2+ + 2 L-Methionine + 2 5'-Deoxyadenosine + 2 Oxidized [2Fe-2S] ferredoxin (R12423, EC 2.8.1.8). Catalysed by lipoyl synthase: lipA (JHX87_02760).
3. From the substrate of step 1: Octanoyl-[acp] <=> [Glycine cleavage system H]-N6-octanoyl-L-lysine. Octanoyl-[acp] + Glycine cleavage system H <=> [Glycine cleavage system H]-N6-octanoyl-L-lysine + Acyl-carrier protein (R12428, EC 2.3.1.181). Catalysed by lipoyl(octanoyl) transferase: lipB.
4. [Glycine cleavage system H]-N6-octanoyl-L-lysine <=> Dihydrolipoylprotein. [Glycine cleavage system H]-N6-octanoyl-L-lysine + [Fe-S] cluster scaffold protein carrying a [4Fe-4S]2+ cluster + 2 S-Adenosyl-L-methionine + 2 Reduced [2Fe-2S] ferredoxin + 8 H+ <=> Dihydrolipoylprotein + [Fe-S] cluster scaffold protein + 2 Hydrogen sulfide + 4 Fe2+ + 2 L-Methionine + 2 5'-Deoxyadenosine + 2 Oxidized [2Fe-2S] ferredoxin (R12424, EC 2.8.1.8). Catalysed by lipoyl synthase: lipA.

[Guanine ribonucleotide degradation, GMP => Urate (module M00959, complete in this genome)]
1. GMP <=> Guanosine. GMP + H2O <=> Guanosine + Orthophosphate (R01227, EC 3.1.3.5). Catalysed by 5'/3'-nucleotidase: surE.
2. Guanosine <=> Guanine. Guanosine + Orthophosphate <=> Guanine + alpha-D-Ribose 1-phosphate (R02147, EC 2.4.2.1). Catalysed by purine-nucleoside/S-methyl-5'-thioadenosine phosphorylase / adenosine deaminase: pgeF.
3. Guanine <=> Xanthine. Guanine + H2O <=> Xanthine + Ammonia (R01676, EC 3.5.4.3). Catalysed by guanine deaminase: guaD (JHX87_03975).
4. Xanthine <=> Urate. Reaction R02103 (xdhA, xdhB), as in step 7 of module M00958.

[Serine biosynthesis, glycerate-3P => serine (module M00020, complete in this genome)]
1. 3-Phospho-D-glycerate <=> 3-Phosphonooxypyruvate. 3-Phospho-D-glycerate + NAD+ <=> 3-Phosphonooxypyruvate + NADH + H+ (R01513, EC 1.1.1.95). Catalysed by D-3-phosphoglycerate dehydrogenase / 2-oxoglutarate reductase: JHX87_11735.
2. 3-Phosphonooxypyruvate <=> O-Phospho-L-serine. O-Phospho-L-serine + 2-Oxoglutarate <=> 3-Phosphonooxypyruvate + L-Glutamate (R04173, EC 2.6.1.52). Catalysed by phosphoserine aminotransferase: JHX87_11730.
3. O-Phospho-L-serine <=> L-Serine. O-Phospho-L-serine + H2O <=> L-Serine + Orthophosphate (R00582, EC 3.1.3.3). Catalysed by phosphoserine phosphatase: serB (JHX87_11725).

[Tryptophan biosynthesis, chorismate => tryptophan (module M00023, complete in this genome)]
1. Chorismate <=> Anthranilate. Reaction R00985 or R00986.
2. Anthranilate <=> N-(5-Phospho-D-ribosyl)anthranilate. N-(5-Phospho-D-ribosyl)anthranilate + Diphosphate <=> Anthranilate + 5-Phospho-alpha-D-ribose 1-diphosphate (R01073, EC 2.4.2.18). Catalysed by anthranilate phosphoribosyltransferase: trpD (JHX87_00955).
3. N-(5-Phospho-D-ribosyl)anthranilate <=> 1-(2-Carboxyphenylamino)-1-deoxy-D-ribulose 5-phosphate. Reaction R03509.
4. 1-(2-Carboxyphenylamino)-1-deoxy-D-ribulose 5-phosphate <=> Indoleglycerol phosphate. 1-(2-Carboxyphenylamino)-1-deoxy-D-ribulose 5-phosphate <=> Indoleglycerol phosphate + CO2 + H2O (R03508, EC 4.1.1.48). Catalysed by indole-3-glycerol phosphate synthase: trpC (JHX87_00880).
5. Indoleglycerol phosphate <=> L-Tryptophan. L-Serine + Indoleglycerol phosphate <=> L-Tryptophan + D-Glyceraldehyde 3-phosphate + H2O (R02722, EC 4.2.1.20). Catalysed by tryptophan synthase alpha chain: JHX87_02055; tryptophan synthase beta chain: trpB (JHX87_03765).

[Ectoine biosynthesis, aspartate => ectoine (module M00033, complete in this genome)]
1. L-Aspartate <=> 4-Phospho-L-aspartate. Reaction R00480.
2. 4-Phospho-L-aspartate <=> L-Aspartate 4-semialdehyde. Reaction R02291.
3. L-Aspartate 4-semialdehyde <=> L-2,4-Diaminobutanoate. L-Glutamate + L-Aspartate 4-semialdehyde <=> 2-Oxoglutarate + L-2,4-Diaminobutanoate (R06977, EC 2.6.1.76). Catalysed by diaminobutyrate-2-oxoglutarate transaminase: ectB (JHX87_17035).
4. L-2,4-Diaminobutanoate <=> N(gamma)-Acetyldiaminobutyrate. L-2,4-Diaminobutanoate + Acetyl-CoA <=> N(gamma)-Acetyldiaminobutyrate + CoA (R06978, EC 2.3.1.178). Catalysed by L-2,4-diaminobutyric acid acetyltransferase: ectA (JHX87_17030).
5. N(gamma)-Acetyldiaminobutyrate <=> Ectoine. N(gamma)-Acetyldiaminobutyrate <=> H2O + Ectoine (R06979, EC 4.2.1.108). Catalysed by L-ectoine synthase: JHX87_17040.

[Coenzyme A biosynthesis, pantothenate => CoA (module M00120, complete in this genome)]
1. Pantothenate <=> D-4'-Phosphopantothenate. Reaction R03018.
2. D-4'-Phosphopantothenate <=> (R)-4'-Phosphopantothenoyl-L-cysteine. CTP + D-4'-Phosphopantothenate + L-Cysteine <=> CMP + Diphosphate + (R)-4'-Phosphopantothenoyl-L-cysteine (R04231, EC 6.3.2.5). Catalysed by phosphopantothenoylcysteine decarboxylase / phosphopantothenate---cysteine ligase: coaBC (JHX87_00385).
3. (R)-4'-Phosphopantothenoyl-L-cysteine <=> Pantetheine 4'-phosphate. (R)-4'-Phosphopantothenoyl-L-cysteine <=> Pantetheine 4'-phosphate + CO2 (R03269, EC 4.1.1.36). Catalysed by phosphopantothenoylcysteine decarboxylase / phosphopantothenate---cysteine ligase: coaBC.
4. Pantetheine 4'-phosphate <=> Dephospho-CoA. ATP + Pantetheine 4'-phosphate <=> Diphosphate + Dephospho-CoA (R03035, EC 2.7.7.3). Catalysed by pantetheine-phosphate adenylyltransferase: coaD (JHX87_17470).
5. Dephospho-CoA <=> CoA. Reaction R00130.

[Ectoine degradation, ectoine => aspartate (module M00919, complete in this genome)]
1. Ectoine <=> N(alpha)-Acetyl-L-2,4-diaminobutyrate. Ectoine + H2O <=> N(alpha)-Acetyl-L-2,4-diaminobutyrate (R09800, EC 3.5.4.44). Catalysed by ectoine hydrolase: doeA (JHX87_00890).
2. N(alpha)-Acetyl-L-2,4-diaminobutyrate <=> L-2,4-Diaminobutanoate. N(alpha)-Acetyl-L-2,4-diaminobutyrate + H2O <=> L-2,4-Diaminobutanoate + Acetate (R09801, EC 3.5.1.125). Catalysed by N2-acetyl-L-2,4-diaminobutanoate deacetylase: doeB (JHX87_00885).
3. L-2,4-Diaminobutanoate <=> L-Aspartate 4-semialdehyde. Reaction R06977 (ectB), as in step 3 of module M00033.
4. L-Aspartate 4-semialdehyde <=> L-Aspartate. Reaction R09805.

[GDP-Man biosynthesis, Fru-6P => GDP-Man (module M01000, complete in this genome)]
1. D-Fructose 6-phosphate <=> D-Mannose 6-phosphate. D-Mannose 6-phosphate <=> D-Fructose 6-phosphate (R00772, EC 5.3.1.8). Catalysed by mannose-1-phosphate guanylyltransferase / mannose-6-phosphate isomerase: JHX87_03970.
2. D-Mannose 6-phosphate <=> D-Mannose 1-phosphate (R01818, EC 5.4.2.8). Catalysed by phosphomannomutase: JHX87_13050.
3. D-Mannose 1-phosphate <=> GDP-mannose. GTP + D-Mannose 1-phosphate <=> Diphosphate + GDP-mannose (R00885, EC 2.7.7.13). Catalysed by mannose-1-phosphate guanylyltransferase / mannose-6-phosphate isomerase: JHX87_03970.

[Glutathione biosynthesis, glutamate => glutathione (module M00118, complete in this genome)]
1. L-Glutamate <=> gamma-L-Glutamyl-L-cysteine. ATP + L-Glutamate + L-Cysteine <=> ADP + Orthophosphate + gamma-L-Glutamyl-L-cysteine (R00894, EC 6.3.2.2). Catalysed by glutamate---cysteine ligase: JHX87_10680.
2. gamma-L-Glutamyl-L-cysteine <=> Glutathione. ATP + gamma-L-Glutamyl-L-cysteine + Glycine <=> ADP + Orthophosphate + Glutathione (R00497, EC 6.3.2.3). Catalysed by glutathione synthase: gshB (JHX87_06395).

[CAM (Crassulacean acid metabolism), light (module M00169, complete in this genome)]
1. (S)-Malate <=> Pyruvate + CO2. (S)-Malate + NADP+ <=> Pyruvate + CO2 + NADPH + H+ (R00216, EC 1.1.1.40). Catalysed by malate dehydrogenase (oxaloacetate-decarboxylating)(NADP+): JHX87_11800, JHX87_17225.
2. Pyruvate <=> Phosphoenolpyruvate. ATP + Pyruvate + Orthophosphate <=> AMP + Phosphoenolpyruvate + Diphosphate (R00206, EC 2.7.9.1). Catalysed by pyruvate, orthophosphate dikinase: JHX87_05320.

[Proline degradation, proline => glutamate (module M00970, complete in this genome)]
1. L-Proline <=> (S)-1-Pyrroline-5-carboxylate. L-Proline + Quinone <=> (S)-1-Pyrroline-5-carboxylate + Hydroquinone (R01253, EC 1.5.5.2). Catalysed by RHH-type transcriptional regulator, proline utilization regulon repressor / proline dehydrogenase / delta 1-pyrroline-5-carboxylate dehydrogenase: putA (JHX87_16010).
2. (S)-1-Pyrroline-5-carboxylate <=> L-Glutamate 5-semialdehyde. L-Glutamate 5-semialdehyde <=> (S)-1-Pyrroline-5-carboxylate + H2O (R03314). Non-enzymatic.
3. L-Glutamate 5-semialdehyde <=> L-Glutamate. L-Glutamate 5-semialdehyde + NADP+ + H2O <=> L-Glutamate + NADPH + H+ (R13148, EC 1.2.1.88). Catalysed by RHH-type transcriptional regulator, proline utilization regulon repressor / proline dehydrogenase / delta 1-pyrroline-5-carboxylate dehydrogenase: putA.

[UDP-ManNAcA biosynthesis, UDP-GlcNAc => UDP-ManNAcA (module M01014, complete in this genome)]
1. UDP-N-acetyl-alpha-D-glucosamine <=> UDP-N-acetyl-D-mannosamine (R00420, EC 5.1.3.14). Catalysed by UDP-N-acetylglucosamine 2-epimerase (non-hydrolysing): wecB (JHX87_18100).
2. UDP-N-acetyl-D-mannosamine <=> UDP-N-acetyl-D-mannosaminouronate. UDP-N-acetyl-D-mannosamine + 2 NAD+ + H2O <=> UDP-N-acetyl-D-mannosaminouronate + 2 NADH + 2 H+ (R03317, EC 1.1.1.336). Catalysed by UDP-N-acetyl-D-mannosaminuronic acid dehydrogenase: wecC (JHX87_18105).

[UDP-Galf biosynthesis, UDP-Glc => UDP-Galf (module M01004, complete in this genome)]
1. UDP-glucose <=> UDP-alpha-D-galactose (R00291, EC 5.1.3.2). Catalysed by UDP-glucose 4-epimerase: galE (JHX87_13025).
2. UDP-alpha-D-galactose <=> UDP-alpha-D-galactofuranose (R00505, EC 5.4.99.9). Catalysed by UDP-galactopyranose mutase: glf (JHX87_12340).

[Tetrahydrofolate biosynthesis, GTP => THF (module M00126, partly present)]
1. GTP <=> Formamidopyrimidine nucleoside triphosphate. Reaction R00428 (JHX87_15010), as in step 1 of module M00988.
2. Formamidopyrimidine nucleoside triphosphate <=> 2,5-Diaminopyrimidine nucleoside triphosphate. Reaction R05046 (JHX87_15010), as in step 2 of module M00988.
3. 2,5-Diaminopyrimidine nucleoside triphosphate <=> 2,5-Diamino-6-(5'-triphosphoryl-3',4'-trihydroxy-2'-oxopentyl)-amino-4-oxopyrimidine. Reaction R05048 (JHX87_15010), as in step 3 of module M00988.
4. 2,5-Diamino-6-(5'-triphosphoryl-3',4'-trihydroxy-2'-oxopentyl)-amino-4-oxopyrimidine <=> 7,8-Dihydroneopterin 3'-triphosphate. Reaction R04639 (JHX87_15010), as in step 4 of module M00988.
5. 7,8-Dihydroneopterin 3'-triphosphate <=> Dihydroneopterin phosphate. Reaction R04638.
6. Dihydroneopterin phosphate <=> 7,8-Dihydroneopterin. Reaction R04621.
- Alternative to steps 5-6: 7,8-Dihydroneopterin 3'-triphosphate <=> 7,8-Dihydroneopterin. 7,8-Dihydroneopterin 3'-triphosphate + 3 H2O <=> 7,8-Dihydroneopterin + 3 Orthophosphate (R04620, EC 3.1.3.1). Catalysed by alkaline phosphatase: JHX87_05835.
7. 7,8-Dihydroneopterin <=> 6-(Hydroxymethyl)-7,8-dihydropterin. 7,8-Dihydroneopterin <=> Glycolaldehyde + 6-(Hydroxymethyl)-7,8-dihydropterin (R03504, EC 4.1.2.25). Catalysed by 7,8-dihydroneopterin aldolase/epimerase/oxygenase: JHX87_05330.
8. 6-(Hydroxymethyl)-7,8-dihydropterin <=> 6-Hydroxymethyl-7,8-dihydropterin diphosphate. ATP + 6-(Hydroxymethyl)-7,8-dihydropterin <=> AMP + 6-Hydroxymethyl-7,8-dihydropterin diphosphate (R03503, EC 2.7.6.3). Catalysed by 2-amino-4-hydroxy-6-hydroxymethyldihydropteridine diphosphokinase: folK (JHX87_14805).
9. From the product of step 7: 6-(Hydroxymethyl)-7,8-dihydropterin <=> Dihydropteroate. 6-(Hydroxymethyl)-7,8-dihydropterin + 4-Aminobenzoate <=> Dihydropteroate + H2O (R03066, EC 2.5.1.15). Catalysed by dihydropteroate synthase: folP (JHX87_05335).
10. From the product of step 8: 6-Hydroxymethyl-7,8-dihydropterin diphosphate <=> Dihydropteroate. 6-Hydroxymethyl-7,8-dihydropterin diphosphate + 4-Aminobenzoate <=> Diphosphate + Dihydropteroate (R03067, EC 2.5.1.15). Catalysed by dihydropteroate synthase: folP.
11. Dihydropteroate <=> Dihydrofolate. Reaction R02237.
12. Dihydrofolate <=> Tetrahydrofolate. Reaction R00936 or R00939.

[Pentose phosphate pathway (Pentose phosphate cycle) (module M00004, partly present)]
1. beta-D-Glucose 6-phosphate <=> D-Glucono-1,5-lactone 6-phosphate. Reaction R02736 (zwf), as in step 1 of module M00006. Alternatively: Reaction R10907 (zwf), as in step 1 of module M00006.
2. D-Glucono-1,5-lactone 6-phosphate <=> 6-Phospho-D-gluconate. Reaction R02035 (pgl), as in step 2 of module M00006.
3. 6-Phospho-D-gluconate <=> D-Ribulose 5-phosphate. Reaction R01528 (gndA), as in step 3 of module M00006. Alternatively: Reaction R10221 (gndA), as in step 3 of module M00006.
4. D-Ribulose 5-phosphate <=> D-Xylulose 5-phosphate. Reaction R01529.
5. From the product of step 3: D-Ribulose 5-phosphate <=> D-Ribose 5-phosphate. D-Ribose 5-phosphate <=> D-Ribulose 5-phosphate (R01056, EC 5.3.1.6). Catalysed by ribose 5-phosphate isomerase A: rpiA (JHX87_01145).
6. D-Ribose 5-phosphate + D-Xylulose 5-phosphate <=> Sedoheptulose 7-phosphate + D-Glyceraldehyde 3-phosphate. Reaction R01641.
7. Sedoheptulose 7-phosphate + D-Glyceraldehyde 3-phosphate <=> D-Erythrose 4-phosphate + D-Fructose 6-phosphate (R08575, EC 2.2.1.2). Catalysed by transaldolase: fsa (JHX87_13560).
8. D-Erythrose 4-phosphate + D-Xylulose 5-phosphate <=> D-Fructose 6-phosphate + D-Glyceraldehyde 3-phosphate. Reaction R01067.
9. D-Fructose 6-phosphate <=> alpha-D-Glucose 6-phosphate. Reaction R13199 (pgi), as in step 2 of module M00001.
10. alpha-D-Glucose 6-phosphate <=> beta-D-Glucose 6-phosphate (R02739, EC 5.3.1.9). Catalysed by glucose-6-phosphate isomerase: pgi.

[Deoxyribonucleotide biosynthesis, ADP/GDP/CDP/UDP => dATP/dGTP/dCTP/dUTP (module M00053, partly present)]
1. ADP <=> dADP. dADP + Thioredoxin disulfide + H2O <=> Thioredoxin + ADP (R02017, EC 1.17.4.1). Catalysed by ribonucleoside-diphosphate reductase beta chain: nrdF.
2. dADP <=> dATP. ATP + dADP <=> ADP + dATP (R01137, EC 2.7.4.6). Catalysed by nucleoside-diphosphate kinase: ndk.
3. New starting compound: GDP <=> dGDP. dGDP + Thioredoxin disulfide + H2O <=> GDP + Thioredoxin (R02019, EC 1.17.4.1). Catalysed by ribonucleoside-diphosphate reductase beta chain: nrdF.
4. dGDP <=> dGTP. ATP + dGDP <=> ADP + dGTP (R01857, EC 2.7.4.6). Catalysed by nucleoside-diphosphate kinase: ndk.
5. New starting compound: CDP <=> dCDP. dCDP + Thioredoxin disulfide + H2O <=> Thioredoxin + CDP (R02024, EC 1.17.4.1). Catalysed by ribonucleoside-diphosphate reductase beta chain: nrdF.
6. dCDP <=> dCTP. ATP + dCDP <=> ADP + dCTP (R02326, EC 2.7.4.6). Catalysed by nucleoside-diphosphate kinase: ndk.
7. New starting compound: UDP <=> dUDP. Reaction R02018 (nrdF), as in step 1 of module M00938.
8. dUDP <=> dUTP. Reaction R02331 (ndk), as in step 2 of module M00938.

[Reductive pentose phosphate cycle (Calvin cycle) (module M00165, partly present)]
1. CO2 + D-Ribulose 1,5-bisphosphate <=> 3-Phospho-D-glycerate. Reaction R00024.
2. 3-Phospho-D-glycerate <=> 3-Phospho-D-glyceroyl phosphate. Reaction R01512 (JHX87_05305), as in step 7 of module M00001.
3. 3-Phospho-D-glyceroyl phosphate <=> D-Glyceraldehyde 3-phosphate. Reaction R01061 (gap), as in step 6 of module M00001.
4. D-Glyceraldehyde 3-phosphate <=> Glycerone phosphate. Reaction R01015.
5. D-Glyceraldehyde 3-phosphate + Glycerone phosphate <=> D-Fructose 1,6-bisphosphate. Reaction R01068 (JHX87_06720, JHX87_17990, JHX87_05295), as in step 4 of module M00001.
6. D-Fructose 1,6-bisphosphate <=> D-Fructose 6-phosphate. Reaction R00762 (JHX87_06725, glpX), as in step 8 of module M00003.
7. D-Fructose 6-phosphate + D-Glyceraldehyde 3-phosphate <=> D-Erythrose 4-phosphate + D-Xylulose 5-phosphate. Reaction R01067.
8. D-Erythrose 4-phosphate + Glycerone phosphate <=> Sedoheptulose 1,7-bisphosphate. Sedoheptulose 1,7-bisphosphate <=> Glycerone phosphate + D-Erythrose 4-phosphate (R01829, EC 4.1.2.13). Catalysed by fructose-bisphosphate aldolase, class II: JHX87_06720, JHX87_17990; fructose-bisphosphate aldolase, class I: JHX87_05295.
9. From the product of step 7: D-Erythrose 4-phosphate + D-Fructose 6-phosphate <=> Sedoheptulose 7-phosphate + D-Glyceraldehyde 3-phosphate. Reaction R08575 (fsa), as in step 7 of module M00004.
10. From the product of step 8: Sedoheptulose 1,7-bisphosphate <=> Sedoheptulose 7-phosphate. Sedoheptulose 1,7-bisphosphate + H2O <=> Sedoheptulose 7-phosphate + Orthophosphate (R01845, EC 3.1.3.11, 3.1.3.37). Catalysed by fructose-1,6-bisphosphatase II / sedoheptulose-1,7-bisphosphatase: glpX.
11. Sedoheptulose 7-phosphate + D-Glyceraldehyde 3-phosphate <=> D-Ribose 5-phosphate + D-Xylulose 5-phosphate. Reaction R01641.
12. D-Ribose 5-phosphate <=> D-Ribulose 5-phosphate. Reaction R01056 (rpiA), as in step 5 of module M00004.
13. From the product of step 11: D-Xylulose 5-phosphate <=> D-Ribulose 5-phosphate. Reaction R01529.
14. D-Ribulose 5-phosphate <=> D-Ribulose 1,5-bisphosphate. Reaction R01523.

[Formaldehyde assimilation, serine pathway (module M00346, partly present)]
1. Glycine <=> L-Serine. 5,10-Methylenetetrahydrofolate + Glycine + H2O <=> Tetrahydrofolate + L-Serine (R00945, EC 2.1.2.1). Catalysed by glycine hydroxymethyltransferase: JHX87_05710.
2. L-Serine <=> Hydroxypyruvate. L-Serine + Glyoxylate <=> Hydroxypyruvate + Glycine (R00588, EC 2.6.1.45). Catalysed by alanine-glyoxylate transaminase / serine-glyoxylate transaminase / serine-pyruvate transaminase: JHX87_04035, JHX87_09555.
3. Hydroxypyruvate <=> D-Glycerate. D-Glycerate + NAD+ <=> Hydroxypyruvate + NADH + H+ (R01388, EC 1.1.1.26, 1.1.1.81). Catalysed by glyoxylate reductase: JHX87_06140; glyoxylate/hydroxypyruvate reductase: JHX87_14785.
